One subsystem of Psychrobacter_sp__S7_bc06__testmultiplegenomes_RAST_fbamodel_SEED_model (TheMEMOLab/SalmonMicrobialGenomeAtlas_SMGA), a genome-scale metabolic model of Psychrobacter sp.: 33 reactions and 17 genes.
The model file names no subsystems; reactions are grouped by the subsystem or pathway that their identifiers have in BiGG, VMH, KEGG or MetaCyc, so a group may be only a fragment of its pathway.

reaction | equation | compartment | EC | gene rule | PMID
(3R)-3-Hydroxybutanoyl-[acyl-carrier-protein] hydro-lyase | (R)-3-Hydroxyoctanoyl-[acyl-carrier protein] <=> H2O + (2E)-Octenoyl-[acp] | cytosol_0 | 2.3.1.85, 2.3.1.86, 4.2.1.58 | Psychrobacter_sp._S7_bc06__testmultiplegenomes.RAST.CDS.778 | -
Octanoyl acyl carrier protein malonyl CoA C acyltransferasedecarboxylating oxoacyl and enoyl reducing | NADH + H+ + (2E)-Octenoyl-[acp] => NAD + Octanoyl-ACP | cytosol_0 | 1.3.1.9, 2.3.1.86 | Psychrobacter_sp._S7_bc06__testmultiplegenomes.RAST.CDS.1361 | -
Octanoyl acyl carrier protein malonyl acyl carrier protein C acyltransferase decarboxylating | Octanoyl-ACP + Malonyl-acyl-carrierprotein- => CO2 + 3-oxodecanoyl-acp + ACP | cytosol_0 | 2.3.1.179, 2.3.1.180, 2.3.1.41 | Psychrobacter_sp._S7_bc06__testmultiplegenomes.RAST.CDS.2353 or Psychrobacter_sp._S7_bc06__testmultiplegenomes.RAST.CDS.2442 | -
(3R)-3-Hydroxydecanoyl-[acyl-carrier-protein]:NADP+ oxidoreductase | NADP + (R)-3-Hydroxydecanoyl-[acyl-carrier protein] <=> NADPH + H+ + 3-oxodecanoyl-acp | cytosol_0 | 1.1.1.100, 2.3.1.85, 2.3.1.86 | Psychrobacter_sp._S7_bc06__testmultiplegenomes.RAST.CDS.588 or Psychrobacter_sp._S7_bc06__testmultiplegenomes.RAST.CDS.466 | -
Acyl carrier protein acetyltransferase | CoA + H+ + hexadecanoyl-acp <=> Palmitoyl-CoA + ACP | cytosol_0 | - | Psychrobacter_sp._S7_bc06__testmultiplegenomes.RAST.CDS.587 | -
Malonyl CoA acyl carrier protein S malonyltransferase | H+ + Malonyl-CoA + ACP <=> CoA + Malonyl-acyl-carrierprotein- | cytosol_0 | 2.3.1.39, 2.3.1.85, 2.3.1.86 | Psychrobacter_sp._S7_bc06__testmultiplegenomes.RAST.CDS.589 or Psychrobacter_sp._S7_bc06__testmultiplegenomes.RAST.CDS.587 | -
butyryl acyl carrier protein malonyl acyl carrier protein C acyltransferase decarboxylating | Butyryl-ACP + Malonyl-acyl-carrierprotein- => CO2 + 3-Oxohexanoyl-[acp] + ACP | cytosol_0 | 2.3.1.179, 2.3.1.180, 2.3.1.41 | Psychrobacter_sp._S7_bc06__testmultiplegenomes.RAST.CDS.2353 or Psychrobacter_sp._S7_bc06__testmultiplegenomes.RAST.CDS.2442 | -
(3R)-3-Hydroxyhexanoyl-[acyl-carrier-protein]:NADP+ oxidoreductase | NADP + D-3-Hydroxyhexanoyl-[acp] <=> NADPH + 3-Oxohexanoyl-[acp] | cytosol_0 | 1.1.1.100, 2.3.1.85, 2.3.1.86 | Psychrobacter_sp._S7_bc06__testmultiplegenomes.RAST.CDS.588 or Psychrobacter_sp._S7_bc06__testmultiplegenomes.RAST.CDS.466 | -
acetyl-CoA:[acyl-carrier-protein] S-acetyltransferase | Acetyl-CoA + ACP <=> CoA + Acetyl-ACP | cytosol_0 | 2.3.1.179, 2.3.1.180, 2.3.1.38 | Psychrobacter_sp._S7_bc06__testmultiplegenomes.RAST.CDS.589 | -
Acyl acyl carrier protein malonyl acyl carrier protein C acyltransferase decarboxylating | Malonyl-acyl-carrierprotein- + Acetyl-ACP => CO2 + Acetoacetyl-ACP + ACP | cytosol_0 | 2.3.1.179, 2.3.1.180, 2.3.1.41 | Psychrobacter_sp._S7_bc06__testmultiplegenomes.RAST.CDS.2353 or Psychrobacter_sp._S7_bc06__testmultiplegenomes.RAST.CDS.2442 | -
(3R)-3-Hydroxybutanoyl-[acyl-carrier protein]:NADP+ oxidoreductase | NADP + (R)-3-Hydroxybutanoyl-[acyl-carrier protein] <=> NADPH + Acetoacetyl-ACP | cytosol_0 | 1.1.1.100, 2.3.1.85, 2.3.1.86 | Psychrobacter_sp._S7_bc06__testmultiplegenomes.RAST.CDS.588 or Psychrobacter_sp._S7_bc06__testmultiplegenomes.RAST.CDS.466 | -
hexanoyl acyl carrier protein malonyl acyl carrier protein C acyltransferase decarboxylating | H+ + Hexanoyl-ACP + Malonyl-acyl-carrierprotein- => CO2 + 3-oxooctanoyl-acp + ACP | cytosol_0 | 2.3.1.179, 2.3.1.180, 2.3.1.41 | Psychrobacter_sp._S7_bc06__testmultiplegenomes.RAST.CDS.2353 or Psychrobacter_sp._S7_bc06__testmultiplegenomes.RAST.CDS.2442 | -
(3R)-3-Hydroxyoctanoyl-[acyl-carrier-protein]:NADP+ oxidoreductase | NADP + (R)-3-Hydroxyoctanoyl-[acyl-carrier protein] <=> NADPH + H+ + 3-oxooctanoyl-acp | cytosol_0 | 1.1.1.100, 2.3.1.85, 2.3.1.86 | Psychrobacter_sp._S7_bc06__testmultiplegenomes.RAST.CDS.588 or Psychrobacter_sp._S7_bc06__testmultiplegenomes.RAST.CDS.466 | -
FabH | Acetyl-CoA + Malonyl-acyl-carrierprotein- => CoA + CO2 + Acetoacetyl-ACP | cytosol_0 | 2.3.1.180 | Psychrobacter_sp._S7_bc06__testmultiplegenomes.RAST.CDS.1342 | -
Decanoyl acyl carrier protein malonyl acyl carrier protein C acyltransferase decarboxylating | Decanoyl-ACP + Malonyl-acyl-carrierprotein- => CO2 + 3-oxododecanoyl-acp + ACP | cytosol_0 | 2.3.1.179, 2.3.1.180, 2.3.1.41 | Psychrobacter_sp._S7_bc06__testmultiplegenomes.RAST.CDS.2353 or Psychrobacter_sp._S7_bc06__testmultiplegenomes.RAST.CDS.2442 | -
(3R)-3-Hydroxydodecanoyl-[acyl-carrier-protein]:NADP+ oxidoreductase | NADP + D-3-Hydroxydodecanoyl-[acp] <=> NADPH + 3-oxododecanoyl-acp | cytosol_0 | 1.1.1.100, 2.3.1.85, 2.3.1.86 | Psychrobacter_sp._S7_bc06__testmultiplegenomes.RAST.CDS.588 or Psychrobacter_sp._S7_bc06__testmultiplegenomes.RAST.CDS.466 | -
dodecanoyl acyl carrier protein malonyl acyl carrier protein C acyltransferase decarboxylating | Dodecanoyl-ACP + Malonyl-acyl-carrierprotein- => CO2 + 3-oxotetradecanoyl-acp + ACP | cytosol_0 | 2.3.1.179, 2.3.1.180, 2.3.1.41 | Psychrobacter_sp._S7_bc06__testmultiplegenomes.RAST.CDS.2353 or Psychrobacter_sp._S7_bc06__testmultiplegenomes.RAST.CDS.2442 | -
3R 3 Hydroxytetradecanoyl acyl carrier protein NADP plus oxidoreductase | NADP + HMA <=> NADPH + 3-oxotetradecanoyl-acp | cytosol_0 | 1.1.1.100, 2.3.1.85, 2.3.1.86 | Psychrobacter_sp._S7_bc06__testmultiplegenomes.RAST.CDS.588 or Psychrobacter_sp._S7_bc06__testmultiplegenomes.RAST.CDS.466 | -
Tetradecanoyl acyl carrier protein malonyl acyl carrier protein C acyltransferase decarboxylating | Myristoyl-ACP + Malonyl-acyl-carrierprotein- => CO2 + 3-oxohexadecanoyl-acp + ACP | cytosol_0 | 2.3.1.179, 2.3.1.180, 2.3.1.41 | Psychrobacter_sp._S7_bc06__testmultiplegenomes.RAST.CDS.2353 or Psychrobacter_sp._S7_bc06__testmultiplegenomes.RAST.CDS.2442 | -
(3R)-3-Hydroxypalmitoyl-[acyl-carrier-protein]:NADP+ oxidoreductase | NADP + R-3-hydroxypalmitoyl-acyl-carrierprotein- <=> NADPH + 3-oxohexadecanoyl-acp | cytosol_0 | 1.1.1.100, 2.3.1.85, 2.3.1.86 | Psychrobacter_sp._S7_bc06__testmultiplegenomes.RAST.CDS.588 or Psychrobacter_sp._S7_bc06__testmultiplegenomes.RAST.CDS.466 | -
(3R)-3-Hydroxybutanoyl-[acyl-carrier-protein] hydro-lyase | (R)-3-Hydroxybutanoyl-[acyl-carrier protein] <=> H2O + But-2-enoyl-[acyl-carrier protein] | cytosol_0 | 4.2.1.58 | Psychrobacter_sp._S7_bc06__testmultiplegenomes.RAST.CDS.778 | -
Butyryl acyl carrier protein malonyl CoA C acyltransferasedecarboxylating oxoacyl and enoyl reducing | NADH + 2 H+ + But-2-enoyl-[acyl-carrier protein] => NAD + Butyryl-ACP | cytosol_0 | 1.3.1.9, 2.3.1.86 | Psychrobacter_sp._S7_bc06__testmultiplegenomes.RAST.CDS.1361 | -
(3R)-3-Hydroxybutanoyl-[acyl-carrier-protein] hydro-lyase | D-3-Hydroxyhexanoyl-[acp] <=> H2O + (2E)-Hexenoyl-[acp] | cytosol_0 | 2.3.1.85, 2.3.1.86, 4.2.1.58 | Psychrobacter_sp._S7_bc06__testmultiplegenomes.RAST.CDS.778 | -
Hexanoyl acyl carrier protein malonyl CoA C acyltransferasedecarboxylating oxoacyl and enoyl reducing | NADH + H+ + (2E)-Hexenoyl-[acp] => NAD + Hexanoyl-ACP | cytosol_0 | 1.3.1.9, 2.3.1.86 | Psychrobacter_sp._S7_bc06__testmultiplegenomes.RAST.CDS.1361 | -
Palmitate:CoA ligase (AMP-forming) | ATP + CoA + Palmitate => PPi + AMP + H+ + Palmitoyl-CoA | cytosol_0 | 6.2.1.3 | Psychrobacter_sp._S7_bc06__testmultiplegenomes.RAST.CDS.1579 or Psychrobacter_sp._S7_bc06__testmultiplegenomes.RAST.CDS.2314 or Psychrobacter_sp._S7_bc06__testmultiplegenomes.RAST.CDS.1174 or Psychrobacter_sp._S7_bc06__testmultiplegenomes.RAST.CDS.167 or Psychrobacter_sp._S7_bc06__testmultiplegenomes.RAST.CDS.1175 or Psychrobacter_sp._S7_bc06__testmultiplegenomes.RAST.CDS.2315 | -
(3R)-3-Hydroxybutanoyl-[acyl-carrier-protein] hydro-lyase | D-3-Hydroxydodecanoyl-[acp] <=> H2O + (2E)-Dodecenoyl-[acp] | cytosol_0 | 2.3.1.85, 2.3.1.86, 4.2.1.58 | Psychrobacter_sp._S7_bc06__testmultiplegenomes.RAST.CDS.778 | -
Dodecanoyl acyl carrier protein malonyl CoA C acyltransferasedecarboxylating oxoacyl and enoyl reducing | NADH + 2 H+ + (2E)-Dodecenoyl-[acp] => NAD + Dodecanoyl-ACP | cytosol_0 | 1.3.1.9, 2.3.1.86 | Psychrobacter_sp._S7_bc06__testmultiplegenomes.RAST.CDS.1361 | -
Acetyl-CoA:carbon-dioxide ligase (ADP-forming) | ATP + Acetyl-CoA + H2CO3 => ADP + Phosphate + H+ + Malonyl-CoA | cytosol_0 | 6.4.1.2 | Psychrobacter_sp._S7_bc06__testmultiplegenomes.RAST.CDS.170 or Psychrobacter_sp._S7_bc06__testmultiplegenomes.RAST.CDS.537 | -
Tetradecanoyl acyl carrier protein malonyl CoA C acyltransferasedecarboxylating oxoacyl and enoyl reducing | NADH + 2 H+ + (2E)-Tetradecenoyl-[acp] => NAD + Myristoyl-ACP | cytosol_0 | 1.3.1.9, 2.3.1.86 | Psychrobacter_sp._S7_bc06__testmultiplegenomes.RAST.CDS.1361 | -
(3R)-3-Hydroxypalmitoyl-[acyl-carrier-protein] hydro-lyase | R-3-hydroxypalmitoyl-acyl-carrierprotein- <=> H2O + (2E)-Hexadecenoyl-[acp] | cytosol_0 | 2.3.1.85, 2.3.1.86, 4.2.1.61 | Psychrobacter_sp._S7_bc06__testmultiplegenomes.RAST.CDS.778 | -
Hexadecanoyl acyl carrier protein malonyl CoA C acyltransferasedecarboxylating oxoacyl and enoyl reducing | NADH + H+ + (2E)-Hexadecenoyl-[acp] => NAD + hexadecanoyl-acp | cytosol_0 | 1.3.1.9, 2.3.1.86 | Psychrobacter_sp._S7_bc06__testmultiplegenomes.RAST.CDS.1361 | -
(3R)-3-Hydroxybutanoyl-[acyl-carrier-protein] hydro-lyase | (R)-3-Hydroxydecanoyl-[acyl-carrier protein] => H+ + (2E)-Decenoyl-[acp] + H2O | cytosol_0 | 2.3.1.85, 2.3.1.86, 4.2.1.58 | unknown gene | -
Decanoyl acyl carrier protein malonyl CoA C acyltransferasedecarboxylating oxoacyl and enoyl reducing | NADH + 2 H+ + (2E)-Decenoyl-[acp] => NAD + Decanoyl-ACP | cytosol_0 | 1.3.1.9, 2.3.1.86 | Psychrobacter_sp._S7_bc06__testmultiplegenomes.RAST.CDS.1361 | -

Subsystem: Fatty acid biosynthesis